Phospholipid Biosynthesis CL(10:0/18:0/20:1(11Z)/24:1(9Z)) (PW757237)

Organism: Escherichia coli
Category: Metabolic

Reactions among these elements:
1. DG(10:0/18:0/0:0) + Hydrogen Ion + Cytidine triphosphate => CDP-DG(10:0/18:0) + Pyrophosphate; catalysed by CDP-diglyceride synthetase (cdsA)
2. CDP-DG(10:0/18:0) + L-Serine => Cytidine monophosphate + Hydrogen Ion + PS(10:0/18:0); catalysed by phosphatidylserine synthase (pssA)
3. PS(10:0/18:0) + Hydrogen Ion => Carbon dioxide + PE(10:0/18:0); catalysed by phosphatidylserine decarboxylase (psd)
4. Dihydroxyacetone phosphate + Hydrogen Ion + NADPH => NADP + Glycerol 3-phosphate; catalysed by glycerol-3-phosphate dehydrogenase (aerobic) (gpsA)
5. CDP-DG(10:0/18:0) + Glycerol 3-phosphate => Cytidine monophosphate + Hydrogen Ion + PGP(10:0/18:0); catalysed by phosphatidylglycerophosphate synthase (pgsA), CDP-diacylglycerol--glycerol-3-phosphate 3-phosphatidyltransferase
6. PGP(10:0/18:0) + Water => PG(10:0/18:0) + Phosphate; catalysed by phosphatidylglycerophosphatase  (pgpB, pgpA)
7. Decanoyl-CoA + Glycerol 3-phosphate => Coenzyme A + LysoPA(10:0/0:0); catalysed by Glycerol-3-phosphate acyltransferase, glycerol-3-phosphate acyltransferase (plsB)

Proteins:
Glycerol-3-phosphate dehydrogenase [NAD(P)+] (gpsA, P0A6S7); Glycerol-3-phosphate acyltransferase (plsB, P0A7A7); 1-acyl-sn-glycerol-3-phosphate acyltransferase (plsC, P26647); Phosphatidate cytidylyltransferase (cdsA, P0ABG1); CDP-diacylglycerol--serine O-phosphatidyltransferase (pssA, P23830); Phosphatidylserine decarboxylase proenzyme (psd, P0A8K1); CDP-diacylglycerol--glycerol-3-phosphate 3-phosphatidyltransferase (pgsA, P0ABF8); Phosphatidylglycerophosphatase B (pgpB, P0A924); Phosphatidylglycerophosphatase A (pgpA, P18200); Cardiolipin synthase C (clsC, P75919)

Metabolites:
CDP-DG(10:0/18:0); Cytidine monophosphate; Cytidine triphosphate; Decanoyl-CoA; DG(10:0/18:0/0:0); Dihydroxyacetone phosphate; Ethanolamine; Glycerol 3-phosphate; L-Serine; LysoPA(10:0/0:0); NADP; NADPH; PE(10:0/18:0); PG(10:0/18:0); PGP(10:0/18:0); PS(10:0/18:0); Stearoyl-CoA

Summary:
Phospholipids are membrane components in E. coli. The major phospholipids of E. coli are phosphatidylethanolamine, phosphatidylglycerol and cardiolipin. All phospholipids contain sn-glycerol-3-phosphate esterified with fatty acids at the sn-1 and sn-2 positions. The reaction starts from a glycerone phosphate (dihydroxyacetone phosphate) produced in glycolysis. The glycerone phosphate is transformed to a sn-glycerol 3-phosphate (glycerol 3 phosphate) by NADPH driven glycerol-3-phosphate dehydrogenase. Sn-glycerol 3-phosphate is transformed to a 1-acyl-sn-glycerol 3-phosphate(1-oleyl-2-lyso-phosphatidate , 1-palmitoylglycerol 3-phosphate , 1-stearoyl-sn-glycerol 3-phosphate). This can be achieve by a sn-glycerol-3-phosphate 1-0-acyltransferase that interacts either with a long-chain acyl-CoA or with an acyl-[acp]. The 1-acyl-sn-glycerol 3-phosphate is transformed into a 1,2-diacyl-sn-glycerol 3-phosphate through a 1-acylglycerol-3-phosphate O-acyltransferase. This compound is then converted into a CPD-diacylglycerol through a CTP (phosphatidate cytididyltransferase. CPD-diacylglycerol can be transformed either to a L-1-phosphatidylserine or a L-1-phosphatidylglycerol-phosphate through a phosphatidylserine synthase or a phosphatidylglycerophosphate synthase respectively. The L-1-phosphatidylserine transforms into L-1-phosphatidylethanolamine through a phosphatidylserine decarboxylase, o the other hand L-1-phosphatidylglycerol-phosphate gets transformed into a L-1-phosphatidyl-glycerol through a phosphatidylglycerophosphatase. These 2 products combines produce a cardiolipin and a ethanolamine. The L-1 phosphatidyl-glycerol can also interact with cardiolipin synthase resulting in a glycerol and a cardiolipin.

References:
PMID 26443744